AGORA2 Bdellovibrio bacteriovorus HD100: Pyrimidine synthesis
Organism: Bdellovibrio bacteriovorus HD100
12 reactions and 15 genes.

1. Carbamoyl-Phosphate Synthase (Glutamine-Hydrolysing), EC 6.3.5.5
   2 ATP + L-glutamine + H2O + Bicarbonate => 2 ADP + Carbamoyl phosphate + L-glutamate + 2 H+ + phosphate  (cytosol)
   Genes: carB and carA

2. aspartate carbamoyltransferase, EC 2.1.3.2
   L-aspartate + Carbamoyl phosphate => N-Carbamoyl-L-aspartate + H+ + phosphate  (cytosol)
   Genes: BD_RS03910

3. Dihydroorotase, EC 3.5.2.3
   (S)-dihydroorotate + H2O <=> N-Carbamoyl-L-aspartate + H+  (cytosol)
   Genes: BD_RS12290

4. CTP Synthase (Glutamine), EC 6.3.4.2
   ATP + L-glutamine + H2O + UTP => ADP + CTP + L-glutamate + 2 H+ + phosphate  (cytosol)
   Genes: BD_RS03690

5. dihydoorotic acid dehydrogenase (quinone8), EC 1.3.5.2
   (S)-dihydroorotate + Ubiquinone-8 => Orotate + Ubiquinol-8  (cytosol)
   Genes: BD_RS03285

6. Orotidine-5-phosphate pyrophosphate phosphoribosyltransferase, EC 2.4.2.10
   Orotate + 5-Phospho-alpha-D-ribose 1-diphosphate => Orotidine 5-phosphate + Diphosphate  (cytosol)
   Genes: pyrE

7. Orotidine-5-Phosphate Decarboxylase, EC 4.1.1.23
   H+ + Orotidine 5-phosphate => CO2 + UMP  (cytosol)
   Genes: pyrF

8. dihydroorotic acid (menaquinone-8), EC 1.3.5.2
   (S)-dihydroorotate + Menaquinone 8 => Menaquinol 8 + Orotate  (cytosol)
   Genes: BD_RS03285

9. Uridine Kinase (ATP:Uridine), EC 2.7.1.213, 2.7.1.48
   ATP + Uridine => ADP + H+ + UMP  (cytosol)
   Genes: udk or udk

10. uridine kinase (GTP:Uridine), EC 2.7.1.48
   GTP + Uridine => GDP + H+ + UMP  (cytosol)
   Genes: udk or udk

11. uridine kinase (ITP:Uridine), EC 2.7.1.48
   ITP(3-) + Uridine => H+ + IDP(3-) + UMP  (cytosol)
   Genes: udk or udk

12. yUMP synthetase, EC 4.2.1.70
   alpha-D-Ribose 5-phosphate + uracil <=> H2O + Pseudouridine 5-phosphate  (cytosol)
   Genes: (truA and truB) or (unknown gene and BD_RS08960 and BD_RS14940 and BD_RS06000 and BD_RS17335 and unknown gene)